Pathway: Biosynthesis of cofactors - Vibrio cholerae O1 El Tor MS6 (part 1 of 2)
KEGG pathway vcs01240
Organism: Vibrio cholerae O1 El Tor MS6 (Prokaryotes > Bacteria > other Gammaproteobacteria > Vibrio)
Projected from a reference pathway through KEGG orthologs, so not all of it need apply to this organism.
Class: Pathway map

[Heme biosynthesis, plants and bacteria, glutamate => heme (module M00121, complete in this genome)]
1. L-Glutamate => L-Glutamyl-tRNA(Glu). tRNA(Glu) + L-Glutamate + ATP <=> L-Glutamyl-tRNA(Glu) + Diphosphate + AMP (R05578, EC 6.1.1.17). Catalysed by glutamyl-tRNA synthetase: MS6_1962.
2. L-Glutamyl-tRNA(Glu) => (S)-4-Amino-5-oxopentanoate. L-Glutamyl-tRNA(Glu) + NADPH + H+ <=> (S)-4-Amino-5-oxopentanoate + tRNA(Glu) + NADP+ (R04109, EC 1.2.1.70). Catalysed by glutamyl-tRNA reductase: MS6_1930.
3. (S)-4-Amino-5-oxopentanoate => 5-Aminolevulinate. 5-Aminolevulinate <=> (S)-4-Amino-5-oxopentanoate (R02272, EC 5.4.3.8). Catalysed by glutamate-1-semialdehyde 2,1-aminomutase: MS6_0443.
4. 5-Aminolevulinate => Porphobilinogen. 2 5-Aminolevulinate <=> Porphobilinogen + 2 H2O (R00036, EC 4.2.1.24). Catalysed by porphobilinogen synthase: MS6_2517.
5. Porphobilinogen => Hydroxymethylbilane. 4 Porphobilinogen + H2O <=> Hydroxymethylbilane + 4 Ammonia (R00084, EC 2.5.1.61). Catalysed by hydroxymethylbilane synthase: MS6_2503.
6. Hydroxymethylbilane => Uroporphyrinogen III. Hydroxymethylbilane <=> Uroporphyrinogen III + H2O (R03165, EC 4.2.1.75). Catalysed by uroporphyrinogen-III synthase: MS6_2504.
7. Uroporphyrinogen III => Coproporphyrinogen III. Uroporphyrinogen III <=> Coproporphyrinogen III + 4 CO2 (R03197, EC 4.1.1.37). Catalysed by uroporphyrinogen decarboxylase: MS6_0189.
8. Coproporphyrinogen III => Protoporphyrinogen IX. Coproporphyrinogen III + Oxygen <=> Protoporphyrinogen IX + 2 CO2 + 2 H2O (R03220, EC 1.3.3.3). Catalysed by coproporphyrinogen III oxidase: MS6_2562. Alternatively: Coproporphyrinogen III + 2 S-Adenosyl-L-methionine <=> Protoporphyrinogen IX + 2 CO2 + 2 L-Methionine + 2 5'-Deoxyadenosine (R06895, EC 1.3.98.3). Catalysed by oxygen-independent coproporphyrinogen III oxidase: MS6_2507.
9. Protoporphyrinogen IX => Protoporphyrin. Protoporphyrinogen IX + 3 Quinone <=> Protoporphyrin + 3 Hydroquinone (R09489, EC 1.3.5.3). Catalysed by menaquinone-dependent protoporphyrinogen oxidase: MS6_0030.
10. Protoporphyrin => Heme. Protoporphyrin + Fe2+ <=> Heme + 2 H+ (R00310, EC 4.98.1.1). Catalysed by protoporphyrin/coproporphyrin ferrochelatase: MS6_0781.

[Cobalamin biosynthesis, cobyrinate a,c-diamide => cobalamin (module M00122, complete in this genome)]
1. Cob(II)yrinate a,c diamide => Adenosyl cobyrinate a,c diamide. 2 ATP + 2 Cob(II)yrinate a,c diamide + [Reduced NADPH---hemoprotein reductase] <=> 2 Triphosphate + 2 Adenosyl cobyrinate a,c diamide + [Oxidized NADPH---hemoprotein reductase] (R12184, EC 2.5.1.17). Catalysed by cob(I)alamin adenosyltransferase: MS6_0831.
2. Adenosyl cobyrinate a,c diamide => Adenosyl cobyrinate hexaamide. Adenosyl cobyrinate a,c diamide + 4 L-Glutamine + 4 ATP + 4 H2O <=> Adenosyl cobyrinate hexaamide + 4 L-Glutamate + 4 Orthophosphate + 4 ADP (R05225, EC 6.3.5.10). Catalysed by adenosylcobyric acid synthase: MS6_A0773.
3. Adenosyl cobyrinate hexaamide => Adenosyl cobinamide. ATP + Adenosyl cobyrinate hexaamide + (R)-1-Aminopropan-2-ol <=> ADP + Orthophosphate + Adenosyl cobinamide (R07302, EC 6.3.1.10). Catalysed by adenosylcobinamide-phosphate synthase: MS6_2113.
4. Adenosyl cobinamide => Adenosyl cobinamide phosphate. Adenosyl cobinamide + ATP <=> Adenosyl cobinamide phosphate + ADP (R05221, EC 2.7.1.156). Catalysed by adenosylcobinamide kinase / adenosylcobinamide-phosphate guanylyltransferase: MS6_1023. Alternatively: Adenosyl cobinamide + GTP <=> Adenosyl cobinamide phosphate + GDP (R06558, EC 2.7.1.156). Catalysed by adenosylcobinamide kinase / adenosylcobinamide-phosphate guanylyltransferase: MS6_1023.
Alternative to steps 3-4: Adenosyl cobyrinate hexaamide => Adenosyl cobinamide phosphate. Adenosyl cobyrinate hexaamide + D-1-Aminopropan-2-ol O-phosphate + ATP <=> Adenosyl cobinamide phosphate + ADP + Orthophosphate (R06529, EC 6.3.1.10). Catalysed by adenosylcobinamide-phosphate synthase: MS6_2113.
5. Adenosyl cobinamide phosphate => Adenosine-GDP-cobinamide. Adenosyl cobinamide phosphate + GTP <=> Adenosine-GDP-cobinamide + Diphosphate (R05222, EC 2.7.7.62). Catalysed by adenosylcobinamide kinase / adenosylcobinamide-phosphate guanylyltransferase: MS6_1023.
6. New starting compound: Dimethylbenzimidazole => N1-(5-Phospho-alpha-D-ribosyl)-5,6-dimethylbenzimidazole. Nicotinate D-ribonucleotide + Dimethylbenzimidazole <=> Nicotinate + N1-(5-Phospho-alpha-D-ribosyl)-5,6-dimethylbenzimidazole + H+ (R04148, EC 2.4.2.21). Catalysed by nicotinate-nucleotide--dimethylbenzimidazole phosphoribosyltransferase: MS6_1021.
7. N1-(5-Phospho-alpha-D-ribosyl)-5,6-dimethylbenzimidazole => alpha-Ribazole. N1-(5-Phospho-alpha-D-ribosyl)-5,6-dimethylbenzimidazole + H2O <=> alpha-Ribazole + Orthophosphate (R04594, EC 3.1.3.73). Catalysed by alpha-ribazole phosphatase: MS6_1024.
8. Adenosine-GDP-cobinamide + alpha-Ribazole => Cobamide coenzyme. Cobamide coenzyme + GMP <=> Adenosine-GDP-cobinamide + alpha-Ribazole (R05223, EC 2.7.8.26). Catalysed by adenosylcobinamide-GDP ribazoletransferase: MS6_1022.

[Riboflavin biosynthesis, plants and bacteria, GTP => riboflavin/FMN/FAD (module M00125, complete in this genome)]
1. GTP => 2,5-Diamino-6-(5-phospho-D-ribosylamino)pyrimidin-4(3H)-one. GTP + 4 H2O <=> Formate + 2,5-Diamino-6-(5-phospho-D-ribosylamino)pyrimidin-4(3H)-one + 2 Orthophosphate (R00425, EC 3.5.4.25). Catalysed by GTP cyclohydrolase II: MS6_1044; 3,4-dihydroxy 2-butanone 4-phosphate synthase / GTP cyclohydrolase II: MS6_2014.
2. 2,5-Diamino-6-(5-phospho-D-ribosylamino)pyrimidin-4(3H)-one => 5-Amino-6-(5'-phosphoribosylamino)uracil. 2,5-Diamino-6-(5-phospho-D-ribosylamino)pyrimidin-4(3H)-one + H2O <=> 5-Amino-6-(5'-phosphoribosylamino)uracil + Ammonia (R03459, EC 3.5.4.26). Catalysed by diaminohydroxyphosphoribosylaminopyrimidine deaminase / 5-amino-6-(5-phosphoribosylamino)uracil reductase: MS6_2016.
3. 5-Amino-6-(5'-phosphoribosylamino)uracil => 5-Amino-6-(5'-phospho-D-ribitylamino)uracil. 5-Amino-6-(5'-phospho-D-ribitylamino)uracil + NADP+ <=> 5-Amino-6-(5'-phosphoribosylamino)uracil + NADPH + H+ (R03458, EC 1.1.1.193). Catalysed by diaminohydroxyphosphoribosylaminopyrimidine deaminase / 5-amino-6-(5-phosphoribosylamino)uracil reductase: MS6_2016.
4. 5-Amino-6-(5'-phospho-D-ribitylamino)uracil => 5-Amino-6-(1-D-ribitylamino)uracil. 5-Amino-6-(5'-phospho-D-ribitylamino)uracil + H2O <=> 5-Amino-6-(1-D-ribitylamino)uracil + Orthophosphate (R07280, EC 3.1.3.104). Catalysed by FMN hydrolase / 5-amino-6-(5-phospho-D-ribitylamino)uracil phosphatase: MS6_2494.
5. New starting compound: D-Ribulose 5-phosphate => L-3,4-Dihydroxybutan-2-one 4-phosphate. D-Ribulose 5-phosphate <=> L-3,4-Dihydroxybutan-2-one 4-phosphate + Formate (R07281, EC 4.1.99.12). Catalysed by 3,4-dihydroxy 2-butanone 4-phosphate synthase: MS6_A1090; 3,4-dihydroxy 2-butanone 4-phosphate synthase / GTP cyclohydrolase II: MS6_2014.
6. 5-Amino-6-(1-D-ribitylamino)uracil + L-3,4-Dihydroxybutan-2-one 4-phosphate => 6,7-Dimethyl-8-(D-ribityl)lumazine. 5-Amino-6-(1-D-ribitylamino)uracil + L-3,4-Dihydroxybutan-2-one 4-phosphate <=> 6,7-Dimethyl-8-(D-ribityl)lumazine + 2 H2O + Orthophosphate (R04457, EC 2.5.1.78). Catalysed by 6,7-dimethyl-8-ribityllumazine synthase: MS6_2013.
7. 6,7-Dimethyl-8-(D-ribityl)lumazine => Riboflavin. 2 6,7-Dimethyl-8-(D-ribityl)lumazine <=> Riboflavin + 5-Amino-6-(1-D-ribitylamino)uracil (R00066, EC 2.5.1.9). Catalysed by riboflavin synthase: MS6_2015.
8. Riboflavin => FMN. ATP + Riboflavin <=> ADP + FMN (R00549, EC 2.7.1.26). Catalysed by riboflavin kinase / FMN adenylyltransferase: MS6_0502.
9. FMN => FAD. ATP + FMN <=> Diphosphate + FAD (R00161, EC 2.7.7.2). Catalysed by riboflavin kinase / FMN adenylyltransferase: MS6_0502.

[Menaquinone biosynthesis, chorismate (+ polyprenyl-PP) => menaquinol (module M00116, complete in this genome)]
1. Chorismate <=> Isochorismate (R01717, EC 5.4.4.2). Catalysed by menaquinone-specific isochorismate synthase: MS6_1733.
2. Isochorismate => 2-Succinyl-5-enolpyruvyl-6-hydroxy-3-cyclohexene-1-carboxylate. Isochorismate + 2-Oxoglutarate <=> 2-Succinyl-5-enolpyruvyl-6-hydroxy-3-cyclohexene-1-carboxylate + CO2 (R08165, EC 2.2.1.9). Catalysed by 2-succinyl-5-enolpyruvyl-6-hydroxy-3-cyclohexene-1-carboxylate synthase: MS6_1732.
3. 2-Succinyl-5-enolpyruvyl-6-hydroxy-3-cyclohexene-1-carboxylate => (1R,6R)-6-Hydroxy-2-succinylcyclohexa-2,4-diene-1-carboxylate. 2-Succinyl-5-enolpyruvyl-6-hydroxy-3-cyclohexene-1-carboxylate <=> (1R,6R)-6-Hydroxy-2-succinylcyclohexa-2,4-diene-1-carboxylate + Pyruvate (R08166, EC 4.2.99.20). Catalysed by 2-succinyl-6-hydroxy-2,4-cyclohexadiene-1-carboxylate synthase: MS6_1731.
4. (1R,6R)-6-Hydroxy-2-succinylcyclohexa-2,4-diene-1-carboxylate => 2-Succinylbenzoate. 2-Succinylbenzoate + H2O <=> (1R,6R)-6-Hydroxy-2-succinylcyclohexa-2,4-diene-1-carboxylate (R04031, EC 4.2.1.113). Catalysed by o-succinylbenzoate synthase: MS6_1729.
5. 2-Succinylbenzoate => 2-Succinylbenzoyl-CoA. ATP + 2-Succinylbenzoate + CoA <=> AMP + Diphosphate + 2-Succinylbenzoyl-CoA (R04030, EC 6.2.1.26). Catalysed by o-succinylbenzoate---CoA ligase: MS6_1728.
6. 2-Succinylbenzoyl-CoA => 1,4-Dihydroxy-2-naphthoyl-CoA. 2-Succinylbenzoyl-CoA <=> 1,4-Dihydroxy-2-naphthoyl-CoA + H2O (R07263, EC 4.1.3.36). Catalysed by naphthoate synthase: MS6_1730.
7. 1,4-Dihydroxy-2-naphthoyl-CoA => 1,4-Dihydroxy-2-naphthoate. 1,4-Dihydroxy-2-naphthoyl-CoA + H2O <=> 1,4-Dihydroxy-2-naphthoate + CoA (R07262, EC 3.1.2.28). Catalysed by 1,4-dihydroxy-2-naphthoyl-CoA hydrolase: MS6_A0630.
8. 1,4-Dihydroxy-2-naphthoate + all-trans-Polyprenyl diphosphate => Demethylmenaquinol. all-trans-Polyprenyl diphosphate + 1,4-Dihydroxy-2-naphthoate <=> Demethylmenaquinol + Diphosphate + CO2 (R10757, EC 2.5.1.74). Catalysed by 1,4-dihydroxy-2-naphthoate polyprenyltransferase: MS6_2389.
9. Demethylmenaquinol => Menaquinol. Demethylmenaquinol + S-Adenosyl-L-methionine <=> Menaquinol + S-Adenosyl-L-homocysteine (R09736, EC 2.1.1.163). Catalysed by demethylmenaquinone methyltransferase / 2-methoxy-6-polyprenyl-1,4-benzoquinol methylase: MS6_2536.

[Ubiquinone biosynthesis, prokaryotes, chorismate (+ polyprenyl-PP) => ubiquinol (module M00117, complete in this genome)]
1. Chorismate <=> 4-Hydroxybenzoate. 4-Hydroxybenzoate + Pyruvate <=> Chorismate (R01302, EC 4.1.3.40). Catalysed by chorismate lyase: MS6_2524.
2. 4-Hydroxybenzoate + all-trans-Polyprenyl diphosphate => 4-Hydroxy-3-polyprenylbenzoate. all-trans-Polyprenyl diphosphate + 4-Hydroxybenzoate <=> 4-Hydroxy-3-polyprenylbenzoate + Diphosphate (R05000, EC 2.5.1.39). Catalysed by 4-hydroxybenzoate polyprenyltransferase: MS6_2525.
3. 4-Hydroxy-3-polyprenylbenzoate => 2-Polyprenylphenol. 2-Polyprenylphenol + CO2 <=> 4-Hydroxy-3-polyprenylbenzoate (R04985, EC 4.1.1.98). Catalysed by 4-hydroxy-3-polyprenylbenzoate decarboxylase: MS6_0170; flavin prenyltransferase: MS6_2265.
4. 2-Polyprenylphenol => 2-Polyprenyl-6-hydroxyphenol. 2-Polyprenylphenol + NADPH + H+ + Oxygen <=> 2-Polyprenyl-6-hydroxyphenol + NADP+ + H2O (R08768, EC 1.14.13.240). Catalysed by 2-polyprenylphenol 6-hydroxylase: MS6_2205.
5. 2-Polyprenyl-6-hydroxyphenol => 2-Polyprenyl-6-methoxyphenol. 2-Polyprenyl-6-hydroxyphenol + S-Adenosyl-L-methionine <=> 2-Polyprenyl-6-methoxyphenol + S-Adenosyl-L-homocysteine (R08769, EC 2.1.1.222). Catalysed by 2-polyprenyl-6-hydroxyphenyl methylase / 3-demethylubiquinone-9 3-methyltransferase: MS6_1038.
6. 2-Polyprenyl-6-methoxyphenol => 2-Methoxy-6-all-trans-polyprenyl-1,4-benzoquinol. 2-Polyprenyl-6-methoxyphenol + Oxygen <=> 2-Methoxy-6-all-trans-polyprenyl-1,4-benzoquinol + H2O (R12658, EC 1.14.13.-). Catalysed by 2-octaprenyl-6-methoxyphenol hydroxylase: MS6_2206.
7. 2-Methoxy-6-all-trans-polyprenyl-1,4-benzoquinol => 5-Methoxy-2-methyl-3-(all-trans-polyprenyl)benzene-1,4-diol. S-Adenosyl-L-methionine + 2-Methoxy-6-all-trans-polyprenyl-1,4-benzoquinol <=> S-Adenosyl-L-homocysteine + 5-Methoxy-2-methyl-3-(all-trans-polyprenyl)benzene-1,4-diol (R09737, EC 2.1.1.201). Catalysed by demethylmenaquinone methyltransferase / 2-methoxy-6-polyprenyl-1,4-benzoquinol methylase: MS6_2536.
8. 5-Methoxy-2-methyl-3-(all-trans-polyprenyl)benzene-1,4-diol => 3-Demethylubiquinol. 5-Methoxy-2-methyl-3-(all-trans-polyprenyl)benzene-1,4-diol + Reduced acceptor + Oxygen <=> 3-Demethylubiquinol + Acceptor + H2O (R12067, EC 1.14.99.60). Catalysed by 3-demethoxyubiquinol 3-hydroxylase: MS6_0758.
9. 3-Demethylubiquinol => Ubiquinol. S-Adenosyl-L-methionine + 3-Demethylubiquinol <=> S-Adenosyl-L-homocysteine + Ubiquinol (R12657, EC 2.1.1.64). Catalysed by 2-polyprenyl-6-hydroxyphenyl methylase / 3-demethylubiquinone-9 3-methyltransferase: MS6_1038.

[Ubiquinone biosynthesis, O2-independent, prokaryotes, chorismate (+ polyprenyl-PP) => ubiquinol (module M00989, complete in this genome)]
1. Chorismate <=> 4-Hydroxybenzoate. Reaction R01302 (MS6_2524), as in step 1 of module M00117.
2. 4-Hydroxybenzoate + all-trans-Polyprenyl diphosphate => 4-Hydroxy-3-polyprenylbenzoate. Reaction R05000 (MS6_2525), as in step 2 of module M00117.
3. 4-Hydroxy-3-polyprenylbenzoate => 2-Polyprenylphenol. Reaction R04985 (MS6_0170, MS6_2265), as in step 3 of module M00117.
4. 2-Polyprenylphenol => 2-Polyprenyl-6-hydroxyphenol. 2-Polyprenylphenol + Prephenate + Acceptor <=> 2-Polyprenyl-6-hydroxyphenol + Phenylpyruvate + CO2 + Reduced acceptor (R13439, EC 1.97.1.15). Catalysed by 2-(all-trans-polyprenyl)phenol 6-hydroxylase (prephenate) UbiU: MS6_0470; 2-(all-trans-polyprenyl)phenol 6-hydroxylase (prephenate) UbiV: MS6_0469.
5. 2-Polyprenyl-6-hydroxyphenol => 2-Polyprenyl-6-methoxyphenol. Reaction R08769 (MS6_1038), as in step 5 of module M00117.
6. 2-Polyprenyl-6-methoxyphenol => 2-Methoxy-6-all-trans-polyprenyl-1,4-benzoquinol. 2-Polyprenyl-6-methoxyphenol + Prephenate + Acceptor <=> 2-Methoxy-6-all-trans-polyprenyl-1,4-benzoquinol + Phenylpyruvate + CO2 + Reduced acceptor (R13440, EC 1.97.1.15). Catalysed by 2-(all-trans-polyprenyl)phenol 6-hydroxylase (prephenate) UbiU: MS6_0470; 2-(all-trans-polyprenyl)phenol 6-hydroxylase (prephenate) UbiV: MS6_0469.
7. 2-Methoxy-6-all-trans-polyprenyl-1,4-benzoquinol => 5-Methoxy-2-methyl-3-(all-trans-polyprenyl)benzene-1,4-diol. Reaction R09737 (MS6_2536), as in step 7 of module M00117.
8. 5-Methoxy-2-methyl-3-(all-trans-polyprenyl)benzene-1,4-diol => 3-Demethylubiquinol. 5-Methoxy-2-methyl-3-(all-trans-polyprenyl)benzene-1,4-diol + Prephenate + Acceptor <=> 3-Demethylubiquinol + Phenylpyruvate + CO2 + Reduced acceptor (R13441, EC 1.97.1.15). Catalysed by 2-(all-trans-polyprenyl)phenol 6-hydroxylase (prephenate) UbiU: MS6_0470; 2-(all-trans-polyprenyl)phenol 6-hydroxylase (prephenate) UbiV: MS6_0469.
9. 3-Demethylubiquinol => Ubiquinol. Reaction R12657 (MS6_1038), as in step 9 of module M00117.

[Pyridoxal phosphate biosynthesis, erythrose-4P => pyridoxal-P (module M00124, complete in this genome)]
1. D-Erythrose 4-phosphate <=> 4-Phospho-D-erythronate. D-Erythrose 4-phosphate + NAD+ + H2O <=> 4-Phospho-D-erythronate + NADH + H+ (R01825, EC 1.2.1.72). Catalysed by D-erythrose 4-phosphate dehydrogenase: MS6_0329.
2. 4-Phospho-D-erythronate <=> 2-Oxo-3-hydroxy-4-phosphobutanoate. 4-Phospho-D-erythronate + NAD+ <=> 2-Oxo-3-hydroxy-4-phosphobutanoate + NADH + H+ (R04210, EC 1.1.1.290). Catalysed by erythronate-4-phosphate dehydrogenase: MS6_1866.
3. 2-Oxo-3-hydroxy-4-phosphobutanoate <=> O-Phospho-4-hydroxy-L-threonine. O-Phospho-4-hydroxy-L-threonine + 2-Oxoglutarate <=> 2-Oxo-3-hydroxy-4-phosphobutanoate + L-Glutamate (R05085, EC 2.6.1.52). Catalysed by phosphoserine aminotransferase: MS6_0949.
4. O-Phospho-4-hydroxy-L-threonine => 2-Amino-3-oxo-4-phosphonooxybutyrate. O-Phospho-4-hydroxy-L-threonine + NAD+ <=> 2-Amino-3-oxo-4-phosphonooxybutyrate + NADH + H+ (R05681, EC 1.1.1.262). Catalysed by 4-hydroxythreonine-4-phosphate dehydrogenase: MS6_0297.
5. 2-Amino-3-oxo-4-phosphonooxybutyrate => 3-Amino-2-oxopropyl phosphate. 2-Amino-3-oxo-4-phosphonooxybutyrate <=> 3-Amino-2-oxopropyl phosphate + CO2 (R07406, EC 1.1.1.262). Catalysed by 4-hydroxythreonine-4-phosphate dehydrogenase: MS6_0297.
6. 3-Amino-2-oxopropyl phosphate => Pyridoxine phosphate. 3-Amino-2-oxopropyl phosphate + 1-Deoxy-D-xylulose 5-phosphate <=> Pyridoxine phosphate + Orthophosphate + 2 H2O (R05838, EC 2.6.99.2). Catalysed by pyridoxine 5-phosphate synthase: MS6_2190.
7. Pyridoxine phosphate => Pyridoxal phosphate. Pyridoxine phosphate + Oxygen <=> Hydrogen peroxide + Pyridoxal phosphate (R00278, EC 1.4.3.5). Catalysed by pyridoxamine 5'-phosphate oxidase: MS6_A1109.

[De novo pyrimidine biosynthesis, glutamine (+ PRPP) => UMP (module M00051, complete in this genome)]
1. L-Glutamine => Carbamoyl phosphate. 2 ATP + L-Glutamine + HCO3- + H2O <=> 2 ADP + Orthophosphate + L-Glutamate + Carbamoyl phosphate (R00575, EC 6.3.5.5). Catalysed by carbamoyl-phosphate synthase large subunit: MS6_2121; carbamoyl-phosphate synthase small subunit: MS6_2122.
2. Carbamoyl phosphate => N-Carbamoyl-L-aspartate. Carbamoyl phosphate + L-Aspartate <=> Orthophosphate + N-Carbamoyl-L-aspartate (R01397, EC 2.1.3.2). Catalysed by aspartate carbamoyltransferase catalytic subunit: MS6_2237; aspartate carbamoyltransferase regulatory subunit: MS6_2238.
3. N-Carbamoyl-L-aspartate => (S)-Dihydroorotate. (S)-Dihydroorotate + H2O <=> N-Carbamoyl-L-aspartate (R01993, EC 3.5.2.3). Catalysed by dihydroorotase: MS6_A0963.
4. (S)-Dihydroorotate => Orotate. (S)-Dihydroorotate + Quinone <=> Orotate + Hydroquinone (R01868, EC 1.3.5.2). Catalysed by dihydroorotate dehydrogenase: MS6_1277.
5. Orotate + 5-Phospho-alpha-D-ribose 1-diphosphate => Orotidine 5'-phosphate. Orotidine 5'-phosphate + Diphosphate <=> Orotate + 5-Phospho-alpha-D-ribose 1-diphosphate (R01870, EC 2.4.2.10). Catalysed by orotate phosphoribosyltransferase: MS6_0078.
6. Orotidine 5'-phosphate => UMP. Orotidine 5'-phosphate <=> UMP + CO2 (R00965, EC 4.1.1.23). Catalysed by orotidine-5'-phosphate decarboxylase: MS6_1673.

[Pyrimidine ribonucleotide biosynthesis, UMP => UDP/UTP,CDP/CTP (module M00052, complete in this genome)]
1. UMP <=> UDP. ATP + UMP <=> ADP + UDP (R00158, EC 2.7.4.22). Catalysed by uridylate kinase: MS6_2004.
2. UDP <=> UTP. ATP + UDP <=> ADP + UTP (R00156, EC 2.7.4.6). Catalysed by nucleoside-diphosphate kinase: MS6_0568.
3. UTP => CTP. ATP + UTP + Ammonia <=> ADP + Orthophosphate + CTP (R00571, EC 6.3.4.2). Catalysed by CTP synthase: MS6_2179. Alternatively: ATP + UTP + L-Glutamine + H2O <=> ADP + Orthophosphate + CTP + L-Glutamate (R00573, EC 6.3.4.2). Catalysed by CTP synthase: MS6_2179.
4. CTP <=> CDP. ATP + CDP <=> ADP + CTP (R00570, EC 2.7.4.6). Catalysed by nucleoside-diphosphate kinase: MS6_0568.

[NAD biosynthesis, aspartate => quinolinate => NAD (module M00115, complete in this genome)]
1. L-Aspartate => Iminoaspartate. L-Aspartate + Oxygen <=> Iminoaspartate + Hydrogen peroxide (R00481, EC 1.4.3.16). Catalysed by L-aspartate oxidase: MS6_2200.
2. Iminoaspartate => Quinolinate. Quinolinate + 2 H2O + Orthophosphate <=> Iminoaspartate + Glycerone phosphate (R04292, EC 2.5.1.72). Catalysed by quinolinate synthase: MS6_1598.
3. Quinolinate => Nicotinate D-ribonucleotide. Nicotinate D-ribonucleotide + Diphosphate + CO2 <=> Quinolinate + 5-Phospho-alpha-D-ribose 1-diphosphate (R03348, EC 2.4.2.19). Catalysed by nicotinate-nucleotide pyrophosphorylase (carboxylating): MS6_2152.
4. Nicotinate D-ribonucleotide => Deamino-NAD+. ATP + Nicotinate D-ribonucleotide <=> Diphosphate + Deamino-NAD+ (R03005, EC 2.7.7.18). Catalysed by nicotinate-nucleotide adenylyltransferase: MS6_A0188.
5. Deamino-NAD+ => NAD+. ATP + Deamino-NAD+ + Ammonia <=> AMP + Diphosphate + NAD+ (R00189, EC 6.3.1.5). Catalysed by NAD+ synthase: MS6_A0187.

[Coenzyme A biosynthesis, pantothenate => CoA (module M00120, complete in this genome)]
1. Pantothenate => D-4'-Phosphopantothenate. ATP + Pantothenate <=> ADP + D-4'-Phosphopantothenate (R03018, EC 2.7.1.33). Catalysed by type I pantothenate kinase: MS6_0177.
2. D-4'-Phosphopantothenate => (R)-4'-Phosphopantothenoyl-L-cysteine. CTP + D-4'-Phosphopantothenate + L-Cysteine <=> CMP + Diphosphate + (R)-4'-Phosphopantothenoyl-L-cysteine (R04231, EC 6.3.2.5). Catalysed by phosphopantothenoylcysteine decarboxylase / phosphopantothenate---cysteine ligase: MS6_0083.
3. (R)-4'-Phosphopantothenoyl-L-cysteine => Pantetheine 4'-phosphate. (R)-4'-Phosphopantothenoyl-L-cysteine <=> Pantetheine 4'-phosphate + CO2 (R03269, EC 4.1.1.36). Catalysed by phosphopantothenoylcysteine decarboxylase / phosphopantothenate---cysteine ligase: MS6_0083.
4. Pantetheine 4'-phosphate => Dephospho-CoA. ATP + Pantetheine 4'-phosphate <=> Diphosphate + Dephospho-CoA (R03035, EC 2.7.7.3). Catalysed by pantetheine-phosphate adenylyltransferase: MS6_0091.
5. Dephospho-CoA => CoA. ATP + Dephospho-CoA <=> ADP + CoA (R00130, EC 2.7.1.24). Catalysed by dephospho-CoA kinase: MS6_2157.

[Biotin biosynthesis, pimeloyl-ACP/CoA => biotin (module M00123, complete in this genome)]
1. Pimeloyl-[acyl-carrier protein] => 8-Amino-7-oxononanoate. Pimeloyl-[acyl-carrier protein] + L-Alanine <=> 8-Amino-7-oxononanoate + Acyl-carrier protein + CO2 (R10124, EC 2.3.1.47). Catalysed by 8-amino-7-oxononanoate synthase: MS6_0903.
2. New starting compound: Pimeloyl-CoA => 8-Amino-7-oxononanoate. Pimeloyl-CoA + L-Alanine <=> 8-Amino-7-oxononanoate + CoA + CO2 (R03210, EC 2.3.1.47). Catalysed by 8-amino-7-oxononanoate synthase: MS6_0903.
3. 8-Amino-7-oxononanoate => 7,8-Diaminononanoate. S-Adenosyl-L-methionine + 8-Amino-7-oxononanoate <=> S-Adenosyl-4-methylthio-2-oxobutanoate + 7,8-Diaminononanoate (R03231, EC 2.6.1.62). Catalysed by adenosylmethionine---8-amino-7-oxononanoate aminotransferase: MS6_0901.
4. 7,8-Diaminononanoate => Dethiobiotin. ATP + 7,8-Diaminononanoate + CO2 <=> ADP + Orthophosphate + Dethiobiotin (R03182, EC 6.3.3.3). Catalysed by dethiobiotin synthetase: MS6_0905.
